Fatty acid synthesis in Bacteroides massiliensis B846dnLKV334 = Timone 84634 = DSM 17679 = JCM 13223
Subsystem of AGORA 1.03 Bacteroides massiliensis B846dnLKV334 = Timone 84634 = DSM 17679 = JCM 13223, a genome-scale metabolic model of Bacteroides massiliensis B846dnLKV334 = Timone 84634 = DSM 17679 = JCM 13223. It holds 124 reactions and 14 genes.

- 2-methylpropionyl-ACP,isobutyryl-ACP + proton + Malonyl-[acyl-carrier protein] => 4-methyl-3-oxo-pentanoyl-ACP + acyl carrier protein + carbon dioxide in the cytosol. 2-methylpropionyl-ACPmalonyl-[acyl-carrier-protein] C-acyltransferase (decarboxylating), encoded by g.29559.CDS.2010 and g.29559.CDS.3446.
- 4-methyl-3-oxo-pentanoyl-ACP + proton + Nicotinamide adenine dinucleotide phosphate - reduced <=> 4-methyl-3-hydroxy-pentanoyl-ACP + Nicotinamide adenine dinucleotide phosphate in the cytosol. 4-methyl-3-oxo-pentanoyl-ACPNADP+ oxidoreductase, encoded by g.29559.CDS.2801 or g.29559.CDS.2468.
- 4-methyl-3-hydroxy-pentanoyl-ACP => 4-methyl-trans-pent-2-enoyl-ACP + Water in the cytosol. 4-methyl-3-hydroxy-pentanoyl-ACP hydro-lyase, encoded by g.29559.CDS.491.
- 4-methyl-trans-pent-2-enoyl-ACP + proton + Nicotinamide adenine dinucleotide - reduced => 4-methyl-pentanoyl-ACP + Nicotinamide adenine dinucleotide in the cytosol. 4-methyl-trans-pent-2-enoyl-ACPNAD+ oxidoreductase (A-specific), encoded by g.29559.CDS.2998.
- 4-methyl-pentanoyl-ACP + proton + Malonyl-[acyl-carrier protein] => 6-methyl-3-oxo-heptanoyl-ACP + acyl carrier protein + carbon dioxide in the cytosol. 4-methyl-pentanoyl-ACPmalonyl-[acyl-carrier-protein] C-acyltransferase (decarboxylating), encoded by g.29559.CDS.2010 and g.29559.CDS.3446.
- 6-methyl-3-oxo-heptanoyl-ACP + proton + Nicotinamide adenine dinucleotide phosphate - reduced <=> 6-methyl-3-hydroxy-heptanoyl-ACP + Nicotinamide adenine dinucleotide phosphate in the cytosol. 6-methyl-3-oxo-heptanoyl-ACPNADP+ oxidoreductase, encoded by g.29559.CDS.2468 or g.29559.CDS.2801.
- 6-methyl-3-hydroxy-heptanoyl-ACP => 6-methyl-trans-hept-2-enoyl-ACP + Water in the cytosol. 6-methyl-3-hydroxy-heptanoyl-ACP hydro-lyase, encoded by g.29559.CDS.491.
- 6-methyl-trans-hept-2-enoyl-ACP + proton + Nicotinamide adenine dinucleotide - reduced => 6-methyl-heptanoyl-ACP + Nicotinamide adenine dinucleotide in the cytosol. 6-methyl-trans-hept-2-enoyl-ACPNAD+ oxidoreductase (A-specific), encoded by g.29559.CDS.2998.
- 6-methyl-heptanoyl-ACP + proton + Malonyl-[acyl-carrier protein] => 8-methyl-3-oxo-nonanoyl-ACP + acyl carrier protein + carbon dioxide in the cytosol. 6-methyl-heptanoyl-ACPmalonyl-[acyl-carrier-protein] C-acyltransferase (decarboxylating), encoded by g.29559.CDS.2010 and g.29559.CDS.3446.
- 8-methyl-3-oxo-nonanoyl-ACP + proton + Nicotinamide adenine dinucleotide phosphate - reduced <=> 8-methyl-3-hydroxy-nonanoyl-ACP + Nicotinamide adenine dinucleotide phosphate in the cytosol. 8-methyl-3-oxo-nonanoyl-ACPNADP+ oxidoreductase, encoded by g.29559.CDS.2801 or g.29559.CDS.2468.
- 8-methyl-3-hydroxy-nonanoyl-ACP => 8-methyl-trans-non-2-enoyl-ACP + Water in the cytosol. 8-methyl-3-hydroxy-nonanoyl-ACP hydro-lyase, encoded by g.29559.CDS.491.
- 8-methyl-trans-non-2-enoyl-ACP + proton + Nicotinamide adenine dinucleotide - reduced => 8-methyl-nonanoyl-ACP + Nicotinamide adenine dinucleotide in the cytosol. 8-methyl-trans-non-2-enoyl-ACPNAD+ oxidoreductase (A-specific), encoded by g.29559.CDS.2998.
- 8-methyl-nonanoyl-ACP + proton + Malonyl-[acyl-carrier protein] => 10-methyl-3-oxo-undecanoyl-ACP + acyl carrier protein + carbon dioxide in the cytosol. 8-methyl-nonanoyl-ACPmalonyl-[acyl-carrier-protein] C-acyltransferase (decarboxylating), encoded by g.29559.CDS.2010 and g.29559.CDS.3446.
- 10-methyl-3-oxo-undecanoyl-ACP + proton + Nicotinamide adenine dinucleotide phosphate - reduced <=> 10-methyl-3-hydroxy-undecanoyl-ACP + Nicotinamide adenine dinucleotide phosphate in the cytosol. 10-methyl-3-oxo-undecanoyl-ACPNADP+ oxidoreductase, encoded by g.29559.CDS.2468 or g.29559.CDS.2801.
- 10-methyl-3-hydroxy-undecanoyl-ACP => 10-methyl-trans-undec-2-enoyl-ACP + Water in the cytosol. 10-methyl-3-hydroxy-undecanoyl-ACP hydro-lyase, encoded by g.29559.CDS.491.
- 10-methyl-trans-undec-2-enoyl-ACP + proton + Nicotinamide adenine dinucleotide - reduced => 10-methyl-undecanoyl-ACP + Nicotinamide adenine dinucleotide in the cytosol. 10-methyl-trans-undec-2-enoyl-ACPNAD+ oxidoreductase (A-specific), encoded by g.29559.CDS.2998.
- 10-methyl-undecanoyl-ACP + proton + Malonyl-[acyl-carrier protein] => 12-methyl-3-oxo-tridecanoyl-ACP + acyl carrier protein + carbon dioxide in the cytosol. 10-methyl-undecanoyl-ACPmalonyl-[acyl-carrier-protein] C-acyltransferase (decarboxylating), encoded by g.29559.CDS.2010 and g.29559.CDS.3446.
- 12-methyl-3-oxo-tridecanoyl-ACP + proton + Nicotinamide adenine dinucleotide phosphate - reduced <=> 12-methyl-3-hydroxy-tridecanoyl-ACP + Nicotinamide adenine dinucleotide phosphate in the cytosol. 12-methyl-3-oxo-tridecanoyl-ACPNADP+ oxidoreductase, encoded by g.29559.CDS.2801 or g.29559.CDS.2468.
- 12-methyl-3-hydroxy-tridecanoyl-ACP => 12-methyl-trans-tridec-2-enoyl-ACP + Water in the cytosol. 12-methyl-3-hydroxy-tridecanoyl-ACP hydro-lyase, encoded by g.29559.CDS.491.
- 12-methyl-trans-tridec-2-enoyl-ACP + proton + Nicotinamide adenine dinucleotide - reduced => 12-methyl-tridecanoyl-ACP + Nicotinamide adenine dinucleotide in the cytosol. 12-methyl-trans-tridec-2-enoyl-ACPNAD+ oxidoreductase (A-specific), encoded by g.29559.CDS.2998.
- 12-methyl-tridecanoyl-ACP + proton + Malonyl-[acyl-carrier protein] => 14-methyl-3-oxo-pentadecanoyl-ACP + acyl carrier protein + carbon dioxide in the cytosol. 12-methyl-tridecanoyl-ACPmalonyl-[acyl-carrier-protein] C-acyltransferase (decarboxylating), encoded by g.29559.CDS.2010 and g.29559.CDS.3446.
- 14-methyl-3-oxo-pentadecanoyl-ACP + proton + Nicotinamide adenine dinucleotide phosphate - reduced <=> 14-methyl-3-hydroxy-pentadecanoyl-ACP + Nicotinamide adenine dinucleotide phosphate in the cytosol. 14-methyl-3-oxo-pentadecanoyl-ACPNADP+ oxidoreductase, encoded by g.29559.CDS.2801 or g.29559.CDS.2468.
- 14-methyl-3-hydroxy-pentadecanoyl-ACP => 14-methyl-trans-pentadec-2-enoyl-ACP + Water in the cytosol. 14-methyl-3-hydroxy-pentadecanoyl-ACP hydro-lyase, encoded by g.29559.CDS.491.
- 14-methyl-trans-pentadec-2-enoyl-ACP + proton + Nicotinamide adenine dinucleotide - reduced => 14-methyl-pentadecanoyl-ACP + Nicotinamide adenine dinucleotide in the cytosol. 14-methyl-trans-pentadec-2-enoyl-ACPNAD+ oxidoreductase (A-specific), encoded by g.29559.CDS.2998.
- acyl carrier protein + ATP + octadecanoate (n-C18:0) => AMP + Octadecanoyl-ACP (n-C18:0ACP) + Diphosphate in the cytosol. acyl-[acyl-carrier-protein] synthetase  (n-C18:0) (EC 6.2.1.20), no gene assigned.
- acyl carrier protein + ATP + laurate => AMP + Dodecanoyl-ACP (n-C12:0ACP) + Diphosphate in the cytosol. acyl-[acyl-carrier-protein] synthetase  (n-C12:0) (EC 6.2.1.), no gene assigned.
- Dodecanoyl-ACP (n-C12:0ACP) + proton + Malonyl-[acyl-carrier protein] => 3-Oxotetradecanoyl-[acyl-carrier protein] + acyl carrier protein + carbon dioxide in the cytosol. 3-oxoacyl-[acyl-carrier-protein] synthase (n-C14:0) (EC 2.3.1.86), encoded by (g.29559.CDS.3446 and g.29559.CDS.2010) or g.29559.CDS.2483.
- 3-Oxotetradecanoyl-[acyl-carrier protein] + proton + Nicotinamide adenine dinucleotide phosphate - reduced <=> (R)-3-Hydroxytetradecanoyl-[acyl-carrier protein] + Nicotinamide adenine dinucleotide phosphate in the cytosol. 3-oxoacyl-[acyl-carrier-protein] reductase (n-C14:0) (EC 1.1.1.100, 2.3.1.-, 2.3.1.85), encoded by g.29559.CDS.2801 or g.29559.CDS.2468.
- (R)-3-Hydroxytetradecanoyl-[acyl-carrier protein] => Water + trans-Tetradec-2-enoyl-[acyl-carrier protein] in the cytosol. 3-hydroxyacyl-[acyl-carrier-protein] dehydratase (n-C14:0) (EC 2.3.1.-, 2.3.1.85, 2.3.1.86), encoded by g.29559.CDS.491.
- proton + Nicotinamide adenine dinucleotide - reduced + trans-Tetradec-2-enoyl-[acyl-carrier protein] => Myristoyl-ACP (n-C14:0ACP) + Nicotinamide adenine dinucleotide in the cytosol. enoyl-[acyl-carrier-protein] reductase (NADH) (n-C14:0) (EC 2.3.1.-), encoded by g.29559.CDS.2998.
- proton + Malonyl-[acyl-carrier protein] + Myristoyl-ACP (n-C14:0ACP) => 3-Oxohexadecanoyl-[acyl-carrier protein] + acyl carrier protein + carbon dioxide in the cytosol. 3-oxoacyl-[acyl-carrier-protein] synthase (n-C16:0) (EC 2.3.1.86), encoded by (g.29559.CDS.2010 and g.29559.CDS.3446) or g.29559.CDS.2483.
- 3-Oxohexadecanoyl-[acyl-carrier protein] + proton + Nicotinamide adenine dinucleotide phosphate - reduced <=> R-3-hydroxypalmitoyl-[acyl-carrier protein] + Nicotinamide adenine dinucleotide phosphate in the cytosol. 3-oxoacyl-[acyl-carrier-protein] reductase (n-C16:0) (EC 1.1.1.100, 2.3.1.-, 2.3.1.85), encoded by g.29559.CDS.2468 or g.29559.CDS.2801.
- R-3-hydroxypalmitoyl-[acyl-carrier protein] => Water + trans-Hexadec-2-enoyl-[acyl-carrier protein] in the cytosol. 3-hydroxyacyl-[acyl-carrier-protein] dehydratase (n-C16:0) (EC 2.3.1.-, 2.3.1.85, 2.3.1.86), encoded by g.29559.CDS.491.
- proton + Nicotinamide adenine dinucleotide - reduced + trans-Hexadec-2-enoyl-[acyl-carrier protein] => Nicotinamide adenine dinucleotide + Palmitoyl-ACP (n-C16:0ACP) in the cytosol. enoyl-[acyl-carrier-protein] reductase (NADH) (n-C16:0) (EC 1.3.1.9), encoded by g.29559.CDS.2998.
- proton + Malonyl-[acyl-carrier protein] + Palmitoyl-ACP (n-C16:0ACP) => 3-Oxooctadecanoyl-[acyl-carrier protein] + acyl carrier protein + carbon dioxide in the cytosol. 3-oxoacyl-[acyl-carrier-protein] synthase (n-C18:0) (EC 2.3.1.41), encoded by g.29559.CDS.2010 and g.29559.CDS.3446.
- 3-Oxooctadecanoyl-[acyl-carrier protein] + proton + Nicotinamide adenine dinucleotide phosphate - reduced <=> (R)-3-Hydroxyoctadecanoyl-[acyl-carrier protein] + Nicotinamide adenine dinucleotide phosphate in the cytosol. 3-oxoacyl-[acyl-carrier-protein] reductase (n-C18:0) (EC 1.1.1.100), encoded by g.29559.CDS.2801 or g.29559.CDS.2468.
- (R)-3-Hydroxyoctadecanoyl-[acyl-carrier protein] => Water + trans-octadec-2-enoyl-[acyl-carrier protein] in the cytosol. 3-hydroxyacyl-[acyl-carrier-protein] dehydratase (n-C18:0) (EC 2.3.1.-, 4.2.1.-, 4.2.1.61), encoded by g.29559.CDS.491.
- proton + Nicotinamide adenine dinucleotide - reduced + trans-octadec-2-enoyl-[acyl-carrier protein] => Nicotinamide adenine dinucleotide + Octadecanoyl-ACP (n-C18:0ACP) in the cytosol. enoyl-[acyl-carrier-protein] reductase (NADH) (n-C18:0) (EC 1.3.1.9), encoded by g.29559.CDS.2998.
- 2 proton + Malonyl-[acyl-carrier protein] + Myristoyl-ACP (n-C14:0ACP) + Nicotinamide adenine dinucleotide phosphate - reduced => R-3-hydroxypalmitoyl-[acyl-carrier protein] + acyl carrier protein + carbon dioxide + Nicotinamide adenine dinucleotide phosphate in the cytosol. 3-hydroxy-palmetoyl-ACP synthesis, no gene assigned.
- Dodecanoyl-ACP (n-C12:0ACP) + 2 proton + Malonyl-[acyl-carrier protein] + Nicotinamide adenine dinucleotide phosphate - reduced => (R)-3-Hydroxytetradecanoyl-[acyl-carrier protein] + acyl carrier protein + carbon dioxide + Nicotinamide adenine dinucleotide phosphate in the cytosol. 3-hydroxy-myristoyl-ACP synthesis, no gene assigned.
- 3-methylbutanoyl-ACP,isovaleryl-ACP + proton + Malonyl-[acyl-carrier protein] => 5-methyl-3-oxo-hexanoyl-ACP + acyl carrier protein + carbon dioxide in the cytosol. 3-methylbutanoyl-ACPmalonyl-[acyl-carrier-protein] C-acyltransferase (decarboxylating), encoded by g.29559.CDS.3446 and g.29559.CDS.2010.
- 5-methyl-3-oxo-hexanoyl-ACP + proton + Nicotinamide adenine dinucleotide phosphate - reduced <=> 5-methyl-3-hydroxy-hexanoyl-ACP + Nicotinamide adenine dinucleotide phosphate in the cytosol. 5-methyl-3-oxo-hexanoyl-ACPNADP+ oxidoreductase, encoded by g.29559.CDS.2801 or g.29559.CDS.2468.
- 5-methyl-3-hydroxy-hexanoyl-ACP => 5-methyl-trans-hex-2-enoyl-ACP + Water in the cytosol. 5-methyl-3-hydroxy-hexanoyl-ACP hydro-lyase, encoded by g.29559.CDS.491.
- 5-methyl-trans-hex-2-enoyl-ACP + proton + Nicotinamide adenine dinucleotide - reduced => 5-methyl-hexanoyl-ACP + Nicotinamide adenine dinucleotide in the cytosol. 5-methyl-trans-hex-2-enoyl-ACPNAD+ oxidoreductase (A-specific), encoded by g.29559.CDS.2998.
- 5-methyl-hexanoyl-ACP + proton + Malonyl-[acyl-carrier protein] => 7-methyl-3-oxo-octanoyl-ACP + acyl carrier protein + carbon dioxide in the cytosol. 5-methyl-hexanoyl-ACPmalonyl-[acyl-carrier-protein] C-acyltransferase (decarboxylating), encoded by g.29559.CDS.3446 and g.29559.CDS.2010.
- 7-methyl-3-oxo-octanoyl-ACP + proton + Nicotinamide adenine dinucleotide phosphate - reduced <=> 7-methyl-3-hydroxy-octanoyl-ACP + Nicotinamide adenine dinucleotide phosphate in the cytosol. 7-methyl-3-oxo-octanoyl-ACPNADP+ oxidoreductase, encoded by g.29559.CDS.2468 or g.29559.CDS.2801.
- 7-methyl-3-hydroxy-octanoyl-ACP => 7-methyl-trans-oct-2-enoyl-ACP + Water in the cytosol. 7-methyl-3-hydroxy-octanoyl-ACP hydro-lyase, encoded by g.29559.CDS.491.
- 7-methyl-trans-oct-2-enoyl-ACP + proton + Nicotinamide adenine dinucleotide - reduced => 7-methyl-octanoyl-ACP + Nicotinamide adenine dinucleotide in the cytosol. 7-methyl-trans-oct-2-enoyl-ACPNAD+ oxidoreductase (A-specific), encoded by g.29559.CDS.2998.
- 7-methyl-octanoyl-ACP + proton + Malonyl-[acyl-carrier protein] => 9-methyl-3-oxo-decanoyl-ACP + acyl carrier protein + carbon dioxide in the cytosol. 7-methyl-octanoyl-ACPmalonyl-[acyl-carrier-protein] C-acyltransferase (decarboxylating), encoded by g.29559.CDS.2010 and g.29559.CDS.3446.
- 9-methyl-3-oxo-decanoyl-ACP + proton + Nicotinamide adenine dinucleotide phosphate - reduced <=> 9-methyl-3-hydroxy-decanoyl-ACP + Nicotinamide adenine dinucleotide phosphate in the cytosol. 9-methyl-3-oxo-decanoyl-ACPNADP+ oxidoreductase, encoded by g.29559.CDS.2468 or g.29559.CDS.2801.
- 9-methyl-3-hydroxy-decanoyl-ACP => 9-methyl-trans-dec-2-enoyl-ACP + Water in the cytosol. 9-methyl-3-hydroxy-decanoyl-ACP hydro-lyase, encoded by g.29559.CDS.491.
- 9-methyl-trans-dec-2-enoyl-ACP + proton + Nicotinamide adenine dinucleotide - reduced => 9-methyl-decanoyl-ACP + Nicotinamide adenine dinucleotide in the cytosol. 9-methyl-trans-dec-2-enoyl-ACPNAD+ oxidoreductase (A-specific), encoded by g.29559.CDS.2998.
- 9-methyl-decanoyl-ACP + proton + Malonyl-[acyl-carrier protein] => 11-methyl-3-oxo-dodecanoyl-ACP + acyl carrier protein + carbon dioxide in the cytosol. 9-methyl-decanoyl-ACPmalonyl-[acyl-carrier-protein] C-acyltransferase (decarboxylating), encoded by g.29559.CDS.3446 and g.29559.CDS.2010.
- 11-methyl-3-oxo-dodecanoyl-ACP + proton + Nicotinamide adenine dinucleotide phosphate - reduced <=> 11-methyl-3-hydroxy-dodecanoyl-ACP + Nicotinamide adenine dinucleotide phosphate in the cytosol. 11-methyl-3-oxo-dodecanoyl-ACPNADP+ oxidoreductase, encoded by g.29559.CDS.2801 or g.29559.CDS.2468.
- 11-methyl-3-hydroxy-dodecanoyl-ACP => 11-methyl-trans-dodec-2-enoyl-ACP + Water in the cytosol. 11-methyl-3-hydroxy-dodecanoyl-ACP hydro-lyase, encoded by g.29559.CDS.491.
- 11-methyl-trans-dodec-2-enoyl-ACP + proton + Nicotinamide adenine dinucleotide - reduced => 11-methyl-dodecanoyl-ACP + Nicotinamide adenine dinucleotide in the cytosol. 11-methyl-trans-dodec-2-enoyl-ACPNAD+ oxidoreductase (A-specific), encoded by g.29559.CDS.2998.
- 11-methyl-dodecanoyl-ACP + proton + Malonyl-[acyl-carrier protein] => 13-methyl-3-oxo-tetra-decanoyl-ACP + acyl carrier protein + carbon dioxide in the cytosol. 11-methyl-dodecanoyl-ACPmalonyl-[acyl-carrier-protein] C-acyltransferase (decarboxylating), encoded by g.29559.CDS.2010 and g.29559.CDS.3446.
- 13-methyl-3-oxo-tetra-decanoyl-ACP + proton + Nicotinamide adenine dinucleotide phosphate - reduced <=> 13-methyl-3-hydroxy-tetra-decanoyl-ACP + Nicotinamide adenine dinucleotide phosphate in the cytosol. 13-methyl-3-oxo-tetra-decanoyl-ACPNADP+ oxidoreductase, encoded by g.29559.CDS.2801 or g.29559.CDS.2468.
- 13-methyl-3-hydroxy-tetra-decanoyl-ACP => 13-methyl-trans-tetra-dec-2-enoyl-ACP + Water in the cytosol. 13-methyl-3-hydroxy-tetra-decanoyl-ACP hydro-lyase, encoded by g.29559.CDS.491.
- 13-methyl-trans-tetra-dec-2-enoyl-ACP + proton + Nicotinamide adenine dinucleotide - reduced => 13-methyl-tetra-decanoyl-ACP + Nicotinamide adenine dinucleotide in the cytosol. 13-methyl-trans-tetra-dec-2-enoyl-ACPNAD+ oxidoreductase (A-specific), encoded by g.29559.CDS.2998.
- 13-methyl-tetra-decanoyl-ACP + proton + Malonyl-[acyl-carrier protein] => 15-methyl-3-oxo-hexa-decanoyl-ACP + acyl carrier protein + carbon dioxide in the cytosol. 13-methyl-tetra-decanoyl-ACPmalonyl-[acyl-carrier-protein] C-acyltransferase (decarboxylating), encoded by g.29559.CDS.3446 and g.29559.CDS.2010.
- 15-methyl-3-oxo-hexa-decanoyl-ACP + proton + Nicotinamide adenine dinucleotide phosphate - reduced <=> 15-methyl-3-hydroxy-hexa-decanoyl-ACP + Nicotinamide adenine dinucleotide phosphate in the cytosol. 15-methyl-3-oxo-hexa-decanoyl-ACPNADP+ oxidoreductase, encoded by g.29559.CDS.2468 or g.29559.CDS.2801.
- 15-methyl-3-hydroxy-hexa-decanoyl-ACP => 15-methyl-trans-hexa-dec-2-enoyl-ACP + Water in the cytosol. 15-methyl-3-hydroxy-hexa-decanoyl-ACP hydro-lyase, encoded by g.29559.CDS.491.
- 15-methyl-trans-hexa-dec-2-enoyl-ACP + proton + Nicotinamide adenine dinucleotide - reduced => 15-methyl-hexa-decanoyl-ACP + Nicotinamide adenine dinucleotide in the cytosol. 15-methyl-trans-hexa-dec-2-enoyl-ACPNAD+ oxidoreductase (A-specific), encoded by g.29559.CDS.2998.
- 2-methylbutanoyl-ACP,2-methylbutyryl-ACP + proton + Malonyl-[acyl-carrier protein] => 4-methyl-3-oxo-hexanoyl-ACP + acyl carrier protein + carbon dioxide in the cytosol. 4-methyl-3-oxo-hexanoyl-ACPmalonyl-[acyl-carrier-protein] C-acyltransferase (decarboxylating), encoded by g.29559.CDS.3446 and g.29559.CDS.2010.
- 4-methyl-3-oxo-hexanoyl-ACP + proton + Nicotinamide adenine dinucleotide phosphate - reduced <=> 4-methyl-3-hydroxy-hexanoyl-ACP + Nicotinamide adenine dinucleotide phosphate in the cytosol. 4-methyl-3-oxo-hexanoyl-ACPNADP+ oxidoreductase, encoded by g.29559.CDS.2801 or g.29559.CDS.2468.
- 4-methyl-3-hydroxy-hexanoyl-ACP => 4-methyl-trans-hex-2-enoyl-ACP + Water in the cytosol. 4-methyl-3-hydroxy-hexanoyl-ACP hydro-lyase, encoded by g.29559.CDS.491.
- 4-methyl-trans-hex-2-enoyl-ACP + proton + Nicotinamide adenine dinucleotide - reduced => 4-methyl-hexanoyl-ACP + Nicotinamide adenine dinucleotide in the cytosol. 4-methyl-trans-hex-2-enoyl-ACPNAD+ oxidoreductase (A-specific), encoded by g.29559.CDS.2998.
- 4-methyl-hexanoyl-ACP + proton + Malonyl-[acyl-carrier protein] => 6-methyl-3-oxo-octanoyl-ACP + acyl carrier protein + carbon dioxide in the cytosol. 4-methyl-hexanoyl-ACPmalonyl-[acyl-carrier-protein] C-acyltransferase (decarboxylating), encoded by g.29559.CDS.3446 and g.29559.CDS.2010.
- 6-methyl-3-oxo-octanoyl-ACP + proton + Nicotinamide adenine dinucleotide phosphate - reduced <=> 6-methyl-3-hydroxy-octanoyl-ACP + Nicotinamide adenine dinucleotide phosphate in the cytosol. 6-methyl-3-oxo-octanoyl-ACPNADP+ oxidoreductase, encoded by g.29559.CDS.2468 or g.29559.CDS.2801.
- 6-methyl-3-hydroxy-octanoyl-ACP => 6-methyl-trans-oct-2-enoyl-ACP + Water in the cytosol. 6-methyl-3-hydroxy-octanoyl-ACP hydro-lyase, encoded by g.29559.CDS.491.
- 6-methyl-trans-oct-2-enoyl-ACP + proton + Nicotinamide adenine dinucleotide - reduced => 6-methyl-octanoyl-ACP + Nicotinamide adenine dinucleotide in the cytosol. 6-methyl-trans-oct-2-enoyl-ACPNAD+ oxidoreductase (A-specific), encoded by g.29559.CDS.2998.
- 6-methyl-octanoyl-ACP + proton + Malonyl-[acyl-carrier protein] => 8-methyl-3-oxo-decanoyl-ACP + acyl carrier protein + carbon dioxide in the cytosol. 6-methyl-octanoyl-ACPmalonyl-[acyl-carrier-protein] C-acyltransferase (decarboxylating), encoded by g.29559.CDS.3446 and g.29559.CDS.2010.
- 8-methyl-3-oxo-decanoyl-ACP + proton + Nicotinamide adenine dinucleotide phosphate - reduced <=> 8-methyl-3-hydroxy-decanoyl-ACP + Nicotinamide adenine dinucleotide phosphate in the cytosol. 8-methyl-3-oxo-decanoyl-ACPNADP+ oxidoreductase, encoded by g.29559.CDS.2468 or g.29559.CDS.2801.
- 8-methyl-3-hydroxy-decanoyl-ACP => 8-methyl-trans-dec-2-enoyl-ACP + Water in the cytosol. 8-methyl-3-hydroxy-decanoyl-ACP hydro-lyase, encoded by g.29559.CDS.491.
- 8-methyl-trans-dec-2-enoyl-ACP + proton + Nicotinamide adenine dinucleotide - reduced => 8-methyl-decanoyl-ACP + Nicotinamide adenine dinucleotide in the cytosol. 8-methyl-trans-dec-2-enoyl-ACPNAD+ oxidoreductase (A-specific), encoded by g.29559.CDS.2998.
- 8-methyl-decanoyl-ACP + proton + Malonyl-[acyl-carrier protein] => 10-methyl-3-oxo-dodecanoyl-ACP + acyl carrier protein + carbon dioxide in the cytosol. 8-methyl-decanoyl-ACPmalonyl-[acyl-carrier-protein] C-acyltransferase (decarboxylating), encoded by g.29559.CDS.3446 and g.29559.CDS.2010.
- 10-methyl-3-oxo-dodecanoyl-ACP + proton + Nicotinamide adenine dinucleotide phosphate - reduced <=> 10-methyl-3-hydroxy-dodecanoyl-ACP + Nicotinamide adenine dinucleotide phosphate in the cytosol. 10-methyl-3-oxo-dodecanoyl-ACPNADP+ oxidoreductase, encoded by g.29559.CDS.2468 or g.29559.CDS.2801.
- 10-methyl-3-hydroxy-dodecanoyl-ACP => 10-methyl-trans-dodec-2-enoyl-ACP + Water in the cytosol. 10-methyl-3-hydroxy-dodecanoyl-ACP hydro-lyase, encoded by g.29559.CDS.491.
- 10-methyl-trans-dodec-2-enoyl-ACP + proton + Nicotinamide adenine dinucleotide - reduced => 10-methyl-dodecanoyl-ACP + Nicotinamide adenine dinucleotide in the cytosol. 10-methyl-trans-dodec-2-enoyl-ACPNAD+ oxidoreductase (A-specific), encoded by g.29559.CDS.2998.
- 10-methyl-dodecanoyl-ACP + proton + Malonyl-[acyl-carrier protein] => 12-methyl-3-oxo-tetra-decanoyl-ACP + acyl carrier protein + carbon dioxide in the cytosol. 10-methyl-dodecanoyl-ACPmalonyl-[acyl-carrier-protein] C-acyltransferase (decarboxylating), encoded by g.29559.CDS.3446 and g.29559.CDS.2010.
- 12-methyl-3-oxo-tetra-decanoyl-ACP + proton + Nicotinamide adenine dinucleotide phosphate - reduced <=> 12-methyl-3-hydroxy-tetra-decanoyl-ACP + Nicotinamide adenine dinucleotide phosphate in the cytosol. 12-methyl-3-oxo-tetra-decanoyl-ACPNADP+ oxidoreductase, encoded by g.29559.CDS.2468 or g.29559.CDS.2801.
- 12-methyl-3-hydroxy-tetra-decanoyl-ACP => 12-methyl-trans-tetra-dec-2-enoyl-ACP + Water in the cytosol. 12-methyl-3-hydroxy-tetra-decanoyl-ACP hydro-lyase, encoded by g.29559.CDS.491.
- 12-methyl-trans-tetra-dec-2-enoyl-ACP + proton + Nicotinamide adenine dinucleotide - reduced => 12-methyl-tetra-decanoyl-ACP + Nicotinamide adenine dinucleotide in the cytosol. 12-methyl-trans-tetra-dec-2-enoyl-ACPNAD+ oxidoreductase (A-specific), encoded by g.29559.CDS.2998.
- 12-methyl-tetra-decanoyl-ACP + proton + Malonyl-[acyl-carrier protein] => 14-methyl-3-oxo-hexa-decanoyl-ACP + acyl carrier protein + carbon dioxide in the cytosol. 12-methyl-tetra-decanoyl-ACPmalonyl-[acyl-carrier-protein] C-acyltransferase (decarboxylating), encoded by g.29559.CDS.2010 and g.29559.CDS.3446.
- 14-methyl-3-oxo-hexa-decanoyl-ACP + proton + Nicotinamide adenine dinucleotide phosphate - reduced <=> 14-methyl-3-hydroxy-hexa-decanoyl-ACP + Nicotinamide adenine dinucleotide phosphate in the cytosol. 14-methyl-3-oxo-hexa-decanoyl-ACPNADP+ oxidoreductase, encoded by g.29559.CDS.2801 or g.29559.CDS.2468.
- 14-methyl-3-hydroxy-hexa-decanoyl-ACP => 14-methyl-trans-hexa-dec-2-enoyl-ACP + Water in the cytosol. 14-methyl-3-hydroxy-hexa-decanoyl-ACP hydro-lyase, encoded by g.29559.CDS.491.
- 14-methyl-trans-hexa-dec-2-enoyl-ACP + proton + Nicotinamide adenine dinucleotide - reduced => 14-methyl-hexa-decanoyl-ACP + Nicotinamide adenine dinucleotide in the cytosol. 14-methyl-trans-hexa-dec-2-enoyl-ACPNAD+ oxidoreductase (A-specific), encoded by g.29559.CDS.2998.
- proton + Nicotinamide adenine dinucleotide - reduced + trans-3-cis-5-dodecenoyl-[acyl-carrier protein] => cis-dodec-5-enoyl-[acyl-carrier protein] (n-C12:1) + Nicotinamide adenine dinucleotide in the cytosol. enoyl-[acyl-carrier-protein] reductase (NADH) (n-C12:1) (EC 1.3.1.9), no gene assigned.
- proton + Nicotinamide adenine dinucleotide - reduced + trans-3-cis-7-myristoleoyl-[acyl-carrier protein] => Nicotinamide adenine dinucleotide + cis-tetradec-7-enoyl-[acyl-carrier protein] (n-C14:1) in the cytosol. enoyl-[acyl-carrier-protein] reductase (NADH) (n-C14:1) (EC 1.3.1.9), no gene assigned.
- proton + Nicotinamide adenine dinucleotide - reduced + trans-3-cis-9-palmitoleoyl-[acyl-carrier protein] => cis-hexadec-9-enoyl-[acyl-carrier protein] (n-C16:1) + Nicotinamide adenine dinucleotide in the cytosol. enoyl-[acyl-carrier-protein] reductase (NADH) (n-C16:1) (EC 1.3.1.9), no gene assigned.
- proton + Nicotinamide adenine dinucleotide - reduced + trans-3-cis-11-vacceoyl-[acyl-carrier protein] => Nicotinamide adenine dinucleotide + cis-octadec-11-enoyl-[acyl-carrier protein] (n-C18:1) in the cytosol. enoyl-[acyl-carrier-protein] reductase (NADH) (n-C18:1) (EC 1.3.1.9), no gene assigned.
- ATP + Coenzyme A + tetradecanoate (n-C14:0) <=> AMP + Diphosphate + Tetradecanoyl-CoA (n-C14:0CoA) in the cytosol. fatty-acid--CoA ligase (tetradecanoate), encoded by g.29559.CDS.2932 or g.29559.CDS.212 or g.29559.CDS.1834 or g.29559.CDS.2675 or g.29559.CDS.2887 or g.29559.CDS.1409.
- ATP + Coenzyme A + Hexadecanoate (n-C16:0) => AMP + Palmitoyl-CoA (n-C16:0CoA) + Diphosphate in the cytosol. C160 Fatty Acid Activation, encoded by g.29559.CDS.2887 or g.29559.CDS.1409 or g.29559.CDS.212 or g.29559.CDS.2932 or g.29559.CDS.1834 or g.29559.CDS.2675.
- ATP + Coenzyme A + Hexadecenoate (n-C16:1) <=> AMP + Hexadecenoyl-CoA (n-C16:1CoA) + Diphosphate in the cytosol. Fatty-Acid- Coenzyme A Ligase (Hexadecenoate), encoded by g.29559.CDS.2932 or g.29559.CDS.212 or g.29559.CDS.2675 or g.29559.CDS.1834 or g.29559.CDS.2887 or g.29559.CDS.1409.
- ATP + Coenzyme A + octadecanoate (n-C18:0) => AMP + Diphosphate + Stearoyl-CoA (n-C18:0CoA) in the cytosol. C180 Fatty Acid Activation, encoded by g.29559.CDS.2887 or g.29559.CDS.1409 or g.29559.CDS.212 or g.29559.CDS.2932 or g.29559.CDS.1834 or g.29559.CDS.2675.
- ATP + Coenzyme A + octadecenoate (n-C18:1) => AMP + Octadecenoyl-CoA (n-C18:1CoA) + Diphosphate in the cytosol. C181 Fatty Acid Activation, encoded by g.29559.CDS.2675 or g.29559.CDS.1834 or g.29559.CDS.212 or g.29559.CDS.2932 or g.29559.CDS.1409 or g.29559.CDS.2887.
- ATP + Coenzyme A + Fatty acid (Anteiso-C15:0) <=> fa4coa,Anteiso-C15:0 CoA Anteisopentadecanoyl-CoA + AMP + Diphosphate in the cytosol. fatty-acid--CoA ligase (ANTEISO15), encoded by g.29559.CDS.2932 or g.29559.CDS.212 or g.29559.CDS.1834 or g.29559.CDS.2675 or g.29559.CDS.2887 or g.29559.CDS.1409.
- ATP + Coenzyme A + Fatty acid (Anteiso-C17:0) <=> fa12coa,Anteiso-C17:0 CoA Anteisoheptadecanoyl-CoA + AMP + Diphosphate in the cytosol. fatty-acid--CoA ligase (ANTEISO17), encoded by g.29559.CDS.2887 or g.29559.CDS.1409 or g.29559.CDS.2932 or g.29559.CDS.212 or g.29559.CDS.1834 or g.29559.CDS.2675.
- ATP + Coenzyme A + Fatty acid (Iso-C14:0) <=> AMP + fa1coa,Iso-C14:0 CoA Isotetradecanoyl-CoA + Diphosphate in the cytosol. fatty-acid--CoA ligase (ISO14), encoded by g.29559.CDS.2887 or g.29559.CDS.1409 or g.29559.CDS.212 or g.29559.CDS.2932 or g.29559.CDS.1834 or g.29559.CDS.2675.
- ATP + Coenzyme A + Fatty acid (Iso-C15:0) <=> AMP + fa3coa,Iso-C15:0 CoA Isopentadecanoyl-CoA + Diphosphate in the cytosol. fatty-acid--CoA ligase (ISO15), encoded by g.29559.CDS.2675 or g.29559.CDS.1834 or g.29559.CDS.212 or g.29559.CDS.2932 or g.29559.CDS.1409 or g.29559.CDS.2887.
- ATP + Coenzyme A + Fatty acid (iso-C16:0) <=> AMP + fa6coa,Iso-C16:0 CoA Isohexadecanoyl-CoA + Diphosphate in the cytosol. fatty-acid--CoA ligase (ISO16), encoded by g.29559.CDS.1834 or g.29559.CDS.2675 or g.29559.CDS.2932 or g.29559.CDS.212 or g.29559.CDS.1409 or g.29559.CDS.2887.
- ATP + Coenzyme A + Fatty acid (Iso-C17:0) <=> AMP + fa11coa, Iso-C17:0 CoA Isoheptadecanoyl-CoA + Diphosphate in the cytosol. fatty-acid--CoA ligase (ISO17), encoded by g.29559.CDS.2887 or g.29559.CDS.1409 or g.29559.CDS.2932 or g.29559.CDS.212 or g.29559.CDS.1834 or g.29559.CDS.2675.
- Acetyl-ACP + proton + Malonyl-[acyl-carrier protein] => acyl carrier protein + Acetoacetyl-ACP + carbon dioxide in the cytosol. beta-ketoacyl-ACP synthase (EC 2.3.1.-, 2.3.1.179, 2.3.1.180), encoded by (g.29559.CDS.2010 and g.29559.CDS.3446) or g.29559.CDS.2483.
- Acetoacetyl-ACP + proton + Nicotinamide adenine dinucleotide phosphate - reduced <=> (3R)-3-Hydroxyacyl-[acyl-carrier protein] + Nicotinamide adenine dinucleotide phosphate in the cytosol. 3-oxoacyl-[acyl-carrier-protein] reductase (n-C4:0) (EC 1.1.1.100), encoded by g.29559.CDS.2801 or g.29559.CDS.2468.
- (3R)-3-Hydroxyacyl-[acyl-carrier protein] => But-2-enoyl-[acyl-carrier protein] + Water in the cytosol. 3-hydroxyacyl-[acyl-carrier-protein] dehydratase (n-C4:0) (EC 4.2.1.58), encoded by g.29559.CDS.491.
- But-2-enoyl-[acyl-carrier protein] + proton + Nicotinamide adenine dinucleotide - reduced => Butyryl-ACP (n-C4:0ACP) + Nicotinamide adenine dinucleotide in the cytosol. enoyl-[acyl-carrier-protein] reductase (NADH) (n-C4:0) (EC 2.3.1.-), encoded by g.29559.CDS.2998.
- Butyryl-ACP (n-C4:0ACP) + proton + Malonyl-[acyl-carrier protein] => 3-Oxohexanoyl-[acyl-carrier protein] + acyl carrier protein + carbon dioxide in the cytosol. 3-oxoacyl-[acyl-carrier-protein] synthase (n-C6:0) (EC 2.3.1.86), encoded by (g.29559.CDS.2010 and g.29559.CDS.3446) or g.29559.CDS.2483.
- 3-Oxohexanoyl-[acyl-carrier protein] + proton + Nicotinamide adenine dinucleotide phosphate - reduced <=> (R)-3-Hydroxyhexanoyl-[acyl-carrier protein] + Nicotinamide adenine dinucleotide phosphate in the cytosol. 3-oxoacyl-[acyl-carrier-protein] reductase (n-C6:0) (EC 1.1.1.100, 2.3.1.-, 2.3.1.85), encoded by g.29559.CDS.2801 or g.29559.CDS.2468.
- (R)-3-Hydroxyhexanoyl-[acyl-carrier protein] => Water + trans-Hex-2-enoyl-[acyl-carrier protein] in the cytosol. 3-hydroxyacyl-[acyl-carrier-protein] dehydratase (n-C6:0) (EC 2.3.1.-, 2.3.1.85, 2.3.1.86), encoded by g.29559.CDS.491.
- proton + Nicotinamide adenine dinucleotide - reduced + trans-Hex-2-enoyl-[acyl-carrier protein] => Hexanoyl-ACP (n-C6:0ACP) + Nicotinamide adenine dinucleotide in the cytosol. enoyl-[acyl-carrier-protein] reductase (NADH) (n-C6:0) (EC 2.3.1.-), encoded by g.29559.CDS.2998.
- proton + Hexanoyl-ACP (n-C6:0ACP) + Malonyl-[acyl-carrier protein] => 3-Oxooctanoyl-[acyl-carrier protein] + acyl carrier protein + carbon dioxide in the cytosol. 3-oxoacyl-[acyl-carrier-protein] synthase (n-C8:0) (EC 2.3.1.86), encoded by (g.29559.CDS.3446 and g.29559.CDS.2010) or g.29559.CDS.2483.
- 3-Oxooctanoyl-[acyl-carrier protein] + proton + Nicotinamide adenine dinucleotide phosphate - reduced <=> (R)-3-Hydroxyoctanoyl-[acyl-carrier protein] + Nicotinamide adenine dinucleotide phosphate in the cytosol. 3-oxoacyl-[acyl-carrier-protein] reductase (n-C8:0) (EC 1.1.1.100, 2.3.1.-, 2.3.1.85), encoded by g.29559.CDS.2801 or g.29559.CDS.2468.
- (R)-3-Hydroxyoctanoyl-[acyl-carrier protein] => Water + trans-Oct-2-enoyl-[acyl-carrier protein] in the cytosol. 3-hydroxyacyl-[acyl-carrier-protein] dehydratase (n-C8:0) (EC 2.3.1.-, 2.3.1.85, 2.3.1.86), encoded by g.29559.CDS.491.
- proton + Nicotinamide adenine dinucleotide - reduced + trans-Oct-2-enoyl-[acyl-carrier protein] => Nicotinamide adenine dinucleotide + Octanoyl-ACP (n-C8:0ACP) in the cytosol. enoyl-[acyl-carrier-protein] reductase (NADH) (n-C8:0) (EC 2.3.1.-), encoded by g.29559.CDS.2998.
- proton + Malonyl-[acyl-carrier protein] + Octanoyl-ACP (n-C8:0ACP) => 3-Oxodecanoyl-[acyl-carrier protein] + acyl carrier protein + carbon dioxide in the cytosol. 3-oxoacyl-[acyl-carrier-protein] synthase (n-C10:0) (EC 2.3.1.86), encoded by (g.29559.CDS.2010 and g.29559.CDS.3446) or g.29559.CDS.2483.
- 3-Oxodecanoyl-[acyl-carrier protein] + proton + Nicotinamide adenine dinucleotide phosphate - reduced <=> (R)-3-Hydroxydecanoyl-[acyl-carrier protein] + Nicotinamide adenine dinucleotide phosphate in the cytosol. 3-oxoacyl-[acyl-carrier-protein] reductase (n-C10:0) (EC 1.1.1.100, 2.3.1.-, 2.3.1.85), encoded by g.29559.CDS.2801 or g.29559.CDS.2468.
- (R)-3-Hydroxydecanoyl-[acyl-carrier protein] => Water + trans-Dec-2-enoyl-[acyl-carrier protein] in the cytosol. 3-hydroxyacyl-[acyl-carrier-protein] dehydratase (n-C10:0) (EC 2.3.1.-, 2.3.1.85, 2.3.1.86), encoded by g.29559.CDS.491.
- proton + Nicotinamide adenine dinucleotide - reduced + trans-Dec-2-enoyl-[acyl-carrier protein] => Decanoyl-ACP (n-C10:0ACP) + Nicotinamide adenine dinucleotide in the cytosol. enoyl-[acyl-carrier-protein] reductase (NADH) (n-C10:0) (EC 2.3.1.-), encoded by g.29559.CDS.2998.
- Decanoyl-ACP (n-C10:0ACP) + proton + Malonyl-[acyl-carrier protein] => 3-Oxododecanoyl-[acyl-carrier protein] + acyl carrier protein + carbon dioxide in the cytosol. 3-oxoacyl-[acyl-carrier-protein] synthase (n-C12:0) (EC 2.3.1.86), encoded by (g.29559.CDS.3446 and g.29559.CDS.2010) or g.29559.CDS.2483.
- 3-Oxododecanoyl-[acyl-carrier protein] + proton + Nicotinamide adenine dinucleotide phosphate - reduced <=> (R)-3-Hydroxydodecanoyl-[acyl-carrier protein] + Nicotinamide adenine dinucleotide phosphate in the cytosol. 3-oxoacyl-[acyl-carrier-protein] reductase (n-C12:0) (EC 1.1.1.100, 2.3.1.-, 2.3.1.85), encoded by g.29559.CDS.2801 or g.29559.CDS.2468.
- (R)-3-Hydroxydodecanoyl-[acyl-carrier protein] => Water + trans-Dodec-2-enoyl-[acyl-carrier protein] in the cytosol. 3-hydroxyacyl-[acyl-carrier-protein] dehydratase (n-C12:0) (EC 2.3.1.-, 2.3.1.85, 2.3.1.86), encoded by g.29559.CDS.491.
- proton + Nicotinamide adenine dinucleotide - reduced + trans-Dodec-2-enoyl-[acyl-carrier protein] => Dodecanoyl-ACP (n-C12:0ACP) + Nicotinamide adenine dinucleotide in the cytosol. enoyl-[acyl-carrier-protein] reductase (NADH) (n-C12:0) (EC 2.3.1.-), encoded by g.29559.CDS.2998.
- arachidyl coenzyme A + Water <=> arachidate + Coenzyme A + proton in the cytosol. Palmitoyl Coenzyme A Hydrolase, encoded by g.29559.CDS.2782.

Genes: g.29559.CDS.491, g.29559.CDS.2801, g.29559.CDS.2468, g.29559.CDS.2010, g.29559.CDS.3446, g.29559.CDS.2483, g.29559.CDS.2998, g.29559.CDS.2932, g.29559.CDS.212, g.29559.CDS.1834, g.29559.CDS.2675, g.29559.CDS.2887, g.29559.CDS.1409, g.29559.CDS.2782